EMBL GEMs Pseudomonas protegens CHA0: Transport, extracellular
Organism: Pseudomonas protegens CHA0
42 reactions and 33 genes.
The model file names no subsystems; reactions are grouped by the subsystem or pathway that their identifiers have in BiGG, VMH, KEGG or MetaCyc, so a group may be only a fragment of its pathway.

- 4-Aminobutanoate [extracellular space] + H+ [extracellular space] <=> 4-Aminobutanoate [cytosol] + H+ [cytosol]. 4 aminobutyrate reversible transport in via proton symport, encoded by gabP or PPRCHA0_RS04015.
- Acetoacetate [extracellular space] + H+ [extracellular space] <=> Acetoacetate [cytosol] + H+ [cytosol]. Acetoacetate transport via proton symport, encoded by PPRCHA0_RS26600.
- Acetaldehyde [extracellular space] <=> Acetaldehyde [cytosol]. Acetaldehyde reversible transport, spontaneous (no gene).
- Adenine [extracellular space] + H+ [extracellular space] => Adenine [cytosol] + H+ [cytosol]. Adenine transport in via proton symport, encoded by PPRCHA0_RS16340.
- 2-Oxoglutarate [extracellular space] + H+ [extracellular space] <=> 2-Oxoglutarate [cytosol] + H+ [cytosol]. 2 oxoglutarate reversible transport via symport, encoded by PPRCHA0_RS13340.
- L-Alanine [extracellular space] + H+ [extracellular space] <=> L-Alanine [cytosol] + H+ [cytosol]. L alanine reversible transport via proton symport, encoded by PPRCHA0_RS31160 or PPRCHA0_RS18845.
- L-Arginine [extracellular space] + H+ [extracellular space] => L-Arginine [cytosol] + H+ [cytosol]. L arganine reversible transport via proton symport, encoded by PPRCHA0_RS07430 or PPRCHA0_RS14230.
- L-Arginine [extracellular space] <=> L-Arginine [cytosol]. ARGtiDF, encoded by PPRCHA0_RS07430.
- L-Aspartate [extracellular space] + 2 H+ [extracellular space] => L-Aspartate [cytosol] + 2 H+ [cytosol]. Aspartate transport via proton symport (2 H), encoded by dctA.
- Butyrate (n-C4:0) [extracellular space] + H+ [extracellular space] <=> Butyrate (n-C4:0) [cytosol] + H+ [cytosol]. Butyrate transport via proton symport, reversible, encoded by PPRCHA0_RS26600.
- 1,5-Diaminopentane [cytosol] + H+ [extracellular space] + L-Lysine [extracellular space] => H+ [cytosol] + L-Lysine [cytosol] + 1,5-Diaminopentane [extracellular space]. Lysine/Cadaverine antiporter, no gene assigned.
- L-Lysine [extracellular space] <=> L-Lysine [cytosol]. LYStiDF, encoded by PPRCHA0_RS07430.
- CO2 [extracellular space] <=> CO2 [cytosol]. CO2 transporter via diffusion, spontaneous (no gene).
- Deoxyadenosine [extracellular space] + H+ [extracellular space] => Deoxyadenosine [cytosol] + H+ [cytosol]. Deoxyadenosine transport in via proton symport, encoded by PPRCHA0_RS29075.
- Fumarate [extracellular space] + 2 H+ [extracellular space] => Fumarate [cytosol] + 2 H+ [cytosol]. Fumarate transport via proton symport (2 H), encoded by dctA.
- Glycine [extracellular space] + H+ [extracellular space] <=> Glycine [cytosol] + H+ [cytosol]. Glycine reversible transport via proton symport, encoded by PPRCHA0_RS31160 or PPRCHA0_RS18845.
- Guanosine [extracellular space] + H+ [extracellular space] => Guanosine [cytosol] + H+ [cytosol]. Guanosine transport in via proton symport, encoded by PPRCHA0_RS29075.
- Guanine [extracellular space] + H+ [extracellular space] => Guanine [cytosol] + H+ [cytosol]. Guanine reversible transport via proton symport, encoded by PPRCHA0_RS16340.
- H2O [extracellular space] <=> H2O [cytosol]. H2O transport via diffusion, encoded by aqpZ (can also be spontaneous).
- Hydrogen sulfide [extracellular space] <=> Hydrogen sulfide [cytosol]. H2St, spontaneous (no gene).
- H+ [extracellular space] + Potassium [extracellular space] => H+ [cytosol] + Potassium [cytosol]. Potassium reversible transport  via proton symport, encoded by PPRCHA0_RS31300 or PPRCHA0_RS18255 or PPRCHA0_RS08305.
- H+ [extracellular space] + Lactose [extracellular space] <=> H+ [cytosol] + Lactose [cytosol]. Lactose transport via proton symport, no gene assigned.
- H+ [extracellular space] + L-Lactate [extracellular space] <=> H+ [cytosol] + L-Lactate [cytosol]. L lactate reversible transport via proton symport, encoded by PPRCHA0_RS18395.
- 2 H+ [extracellular space] + L-Malate [extracellular space] => 2 H+ [cytosol] + L-Malate [cytosol]. Malate transport via proton symport (2 H), encoded by dctA.
- Sodium [cytosol] + H+ [extracellular space] => H+ [cytosol] + Sodium [extracellular space]. Sodium proton antiporter  HNA is 11, encoded by PPRCHA0_RS02600 or PPRCHA0_RS13720 or PPRCHA0_RS13725 or PPRCHA0_RS13740 or PPRCHA0_RS06135 or PPRCHA0_RS13730 or PPRCHA0_RS03795.
- 2 Sodium [cytosol] + 3 H+ [extracellular space] => 3 H+ [cytosol] + 2 Sodium [extracellular space]. Sodium proton antiporter (H:NA is 1.5), encoded by WP_015636362.1.
- Ammonium [extracellular space] <=> Ammonium [cytosol]. Ammonia reversible transport, spontaneous (no gene).
- Nitric oxide [extracellular space] <=> Nitric oxide [cytosol]. NO transport (diffusion), no gene assigned.
- O2 [extracellular space] <=> O2 [cytosol]. O2 transport  diffusion, spontaneous (no gene).
- Ornithine [extracellular space] <=> Ornithine [cytosol]. Ornithine transport via diffusion, encoded by PPRCHA0_RS07430.
- H+ [extracellular space] + Phosphate [extracellular space] <=> H+ [cytosol] + Phosphate [cytosol]. Phosphate reversible transport via symport, encoded by PPRCHA0_RS06915.
- Sodium [extracellular space] + (R)-Pantothenate [extracellular space] <=> Sodium [cytosol] + (R)-Pantothenate [cytosol]. Pantothenate sodium symporter, encoded by PPRCHA0_RS01760.
- H+ [extracellular space] + L-Proline [extracellular space] <=> H+ [cytosol] + L-Proline [cytosol]. L proline reversible transport via proton symport, encoded by PPRCHA0_RS08220 or PPRCHA0_RS11380 or PPRCHA0_RS25020.
- H+ [extracellular space] + Pyruvate [extracellular space] <=> H+ [cytosol] + Pyruvate [cytosol]. Pyruvate transport in via proton symport, encoded by PPRCHA0_RS18395.
- Sodium [extracellular space] + L-Serine [extracellular space] => Sodium [cytosol] + L-Serine [cytosol]. L-serine via sodium symport, encoded by sstT.
- Spermidine [cytosol] + H+ [extracellular space] => H+ [cytosol] + Spermidine [extracellular space]. Spermidine transport out via proton antiport, encoded by PPRCHA0_RS28140.
- 2 H+ [extracellular space] + Succinate [extracellular space] => 2 H+ [cytosol] + Succinate [cytosol]. Succinate transport via proton symport (2 H), encoded by dctA.
- H+ [extracellular space] + Succinate [extracellular space] <=> H+ [cytosol] + Succinate [cytosol]. Succinate transport via proton symport, encoded by dctA or PPRCHA0_RS13340.
- Sodium [extracellular space] + L-Threonine [extracellular space] => Sodium [cytosol] + L-Threonine [cytosol]. L-threonine  via sodium symport, encoded by sstT.
- Uracil [extracellular space] <=> Uracil [cytosol]. Uracil transport via facilated diffusion, encoded by PPRCHA0_RS26090.
- Urea [extracellular space] <=> Urea [cytosol]. Urea transport via facilitate diffusion, encoded by PPRCHA0_RS08845.
- H+ [extracellular space] + Xanthosine [extracellular space] <=> H+ [cytosol] + Xanthosine [cytosol]. Xanthosine transport in via proton symport, encoded by PPRCHA0_RS29075.

Genes: gabP, PPRCHA0_RS04015, PPRCHA0_RS26600, PPRCHA0_RS16340, PPRCHA0_RS13340, PPRCHA0_RS31160, PPRCHA0_RS18845, PPRCHA0_RS07430, PPRCHA0_RS14230, dctA, PPRCHA0_RS29075, aqpZ, PPRCHA0_RS31300, PPRCHA0_RS18255, PPRCHA0_RS08305, PPRCHA0_RS18395, PPRCHA0_RS02600, PPRCHA0_RS13720, PPRCHA0_RS13725, PPRCHA0_RS13740, PPRCHA0_RS06135, PPRCHA0_RS13730, PPRCHA0_RS03795, WP_015636362.1, PPRCHA0_RS06915, PPRCHA0_RS01760, PPRCHA0_RS08220, PPRCHA0_RS11380, PPRCHA0_RS25020, sstT, PPRCHA0_RS28140, PPRCHA0_RS26090, PPRCHA0_RS08845